Organism: Homo sapiens
Category: Metabolic

Description
A triglyceride (TG, triacylglycerol, TAG, or triacylglyceride) is an ester derived from glycerol and three fatty acids. Triglycerides are the main constituents of body fat in humans and other animals, as well as vegetable fat. They are also present in the blood to enable the bidirectional transference of adipose fat and blood glucose from the liver, and are a major component of human skin oils. (Wikipedia) De novo biosynthesis of triglycerides is also known as the phosphatidic acid pathway, and it is mainly associated with the liver and adipose tissue. All membrane-localized enzymes are coloured dark green in the image. First, dihydroxyacetone phosphate (or glycerone phosphate) from glycolysis is used by the cytosolic enzyme glycerol-3-phosphate dehydrogenase [NAD(+)] to synthesize sn-glycerol 3-phosphate. Second, the mitochondrial outer membrane enzyme glycerol-3-phosphate acyltransferase esterifies an acyl-group to the sn-1 position of sn-glycerol 3-phosphate to form 1-acyl-sn-glycerol 3-phosphate (lysophosphatidic acid or LPA). The next three steps are localized to the endoplasmic reticulum membrane. The enzyme 1-acyl-sn-glycerol-3-phosphate acyltransferase converts LPA into phosphatidic acid (1,2-diacyl-sn-glycerol 3-phosphate) by esterifying an acyl-group to the sn-2 position of the glycerol backbone. Next, magnesium-dependent phosphatidate phosphatase catalyzes the conversion of phosphatidic acid into diacylglycerol. Last, the enzyme diacylglycerol O-acyltransferase synthesizes triacylglycerol from diacylglycerol and a fatty acyl-CoA.

Proteins
Glycerol-3-phosphate acyltransferase 1, mitochondrial (GPAM, Q9HCL2); Glycerol-3-phosphate dehydrogenase [NAD(+)], cytoplasmic (GPD1, P21695); 1-acyl-sn-glycerol-3-phosphate acyltransferase alpha (AGPAT1, Q99943); Diacylglycerol O-acyltransferase 1 (DGAT1, O75907); Phosphatidate phosphatase LPIN1 (LPIN1, Q14693)

Metabolites
Anteisopentadecanoyl-CoA; Coenzyme A; DG(i-24:0/16:0/0:0); Dihydroxyacetone phosphate; Glycerol 3-phosphate; Hydrogen Ion; Isotetracosanoyl-CoA; LPA(i-24:0/0:0); NAD; NADH; PA(i-24:0/16:0); Palmityl-CoA; Phosphate; TG(i-24:0/16:0/a-15:0); Water

Reactions
1. NADH + Dihydroxyacetone phosphate + Hydrogen Ion => NAD + Glycerol 3-phosphate; catalysed by Glycerol-3-phosphate dehydrogenase [NAD(+)], cytoplasmic (GPD1)
2. Isotetracosanoyl-CoA + Glycerol 3-phosphate => Coenzyme A + LPA(i-24:0/0:0); catalysed by Glycerol-3-phosphate acyltransferase 1, mitochondrial (GPAM)
3. Palmityl-CoA + LPA(i-24:0/0:0) => Coenzyme A + PA(i-24:0/16:0); catalysed by 1-acyl-sn-glycerol-3-phosphate acyltransferase alpha (AGPAT1)
4. PA(i-24:0/16:0) + Water => DG(i-24:0/16:0/0:0) + Phosphate; catalysed by Phosphatidate phosphatase LPIN1 (LPIN1)
5. Anteisopentadecanoyl-CoA + DG(i-24:0/16:0/0:0) => Coenzyme A + TG(i-24:0/16:0/a-15:0); catalysed by Diacylglycerol O-acyltransferase 1 (DGAT1)

Linked pathways
Glycolysis via Dihydroxyacetone phosphate

References
PMID 18238778, PMID 21873652, PMID 16214399, PMID 8944226, PMID 24549054, PMID 7772607, PMID 14702039, PMID 17974005

Pathway: De Novo Triacylglycerol Biosynthesis TG(i-24:0/16:0/a-15:0) (SMP0042609, PW043513)